SGB_006 (petemeng/metagenomics-best-practices): guanine and guanosine salvage
Organism: an organism or community that the file does not name
18 reactions and 7 genes.

1. Adenosine:phosphate alpha-D-ribosyltransferase (rxn01138_c0), EC 2.4.2.1
   Phosphate + Adenosine <-> Adenine + Ribose 1-phosphate  (cytosol)
   Genes: SGB_006__k141_15312_1 or SGB_006__k141_18186_2 or SGB_006__k141_27611_4 or SGB_006__k141_57119_2
   KEGG R01561; MetaNetX MNXR103343

2. AMP:diphosphate phospho-D-ribosyltransferase (rxn00139_c0), EC 2.4.2.7
   Adenine + PRPP -> PPi + H+ + AMP  (cytosol)
   Genes: SGB_006__k141_15326_3 or SGB_006__k141_3743_4
   KEGG R00190; MetaNetX MNXR95482

3. Deoxyadenosine:orthophosphate ribosyltransferase (rxn01859_c0), EC 2.4.2.1
   Phosphate + Deoxyadenosine <-> Adenine + deoxyribose-1-phosphate  (cytosol)
   Genes: SGB_006__k141_15312_1 or SGB_006__k141_18186_2 or SGB_006__k141_27611_4 or SGB_006__k141_57119_2
   KEGG R02557; MetaNetX MNXR103344

4. Deoxyguanosine:orthophosphate ribosyltransferase (rxn01446_c0), EC 2.4.2.2, 2.4.2.4
   Phosphate + Deoxyguanosine <-> Guanine + deoxyribose-1-phosphate  (cytosol)
   Genes: SGB_006__k141_15312_1 or SGB_006__k141_18186_2 or SGB_006__k141_27611_4 or SGB_006__k141_27611_6 or SGB_006__k141_57119_2
   KEGG R01969; MetaNetX MNXR103346

5. GMP:diphosphate 5-phospho-alpha-D-ribosyltransferase (rxn00915_c0), EC 2.4.2.7
   PRPP + Guanine -> PPi + H+ + GMP  (cytosol)
   Genes: SGB_006__k141_15326_3 or SGB_006__k141_3743_4
   KEGG R01229; MetaNetX MNXR100409

6. guanosine:phosphate alpha-D-ribosyltransferase (rxn01548_c0), EC 2.4.2.1
   Phosphate + Guanosine <-> Ribose 1-phosphate + Guanine  (cytosol)
   Genes: SGB_006__k141_15312_1 or SGB_006__k141_18186_2 or SGB_006__k141_27611_4 or SGB_006__k141_57119_2
   KEGG R02147; MetaNetX MNXR103345

7. inosine:phosphate alpha-D-ribosyltransferase (rxn01358_c0), EC 2.4.2.1
   Phosphate + Inosine <-> Ribose 1-phosphate + HYXN  (cytosol)
   Genes: SGB_006__k141_15312_1 or SGB_006__k141_18186_2 or SGB_006__k141_27611_4 or SGB_006__k141_57119_2
   KEGG R01863; MetaNetX MNXR103347

8. IMP:diphosphate phospho-D-ribosyltransferase (rxn00836_c0), EC 2.4.2.8
   PRPP + HYXN -> PPi + H+ + IMP  (cytosol)
   Genes: SGB_006__k141_15326_3
   KEGG R01132; MetaNetX MNXR100752

9. Deoxyinosine:orthophosphate ribosyltransferase (rxn01985_c0), EC 2.4.2.2, 2.4.2.4
   Phosphate + Deoxyinosine <-> HYXN + deoxyribose-1-phosphate  (cytosol)
   Genes: SGB_006__k141_15312_1 or SGB_006__k141_18186_2 or SGB_006__k141_27611_4 or SGB_006__k141_27611_6 or SGB_006__k141_57119_2
   KEGG R02748; MetaNetX MNXR103348

10. deoxyuridine:orthophosphate 2-deoxy-D-ribosyltransferase (rxn01799_c0), EC 2.4.2.2, 2.4.2.4
   Phosphate + Deoxyuridine <-> Uracil + deoxyribose-1-phosphate  (cytosol)
   Genes: SGB_006__k141_15312_1 or SGB_006__k141_18186_2 or SGB_006__k141_27611_4 or SGB_006__k141_27611_6 or SGB_006__k141_57119_2
   KEGG R02484; MetaNetX MNXR97818

11. purine-nucleoside:phosphate ribosyltransferase (rxn01684_c0), EC 2.4.2.1
   Phosphate + Nebularine <-> Ribose 1-phosphate + Purine  (cytosol)
   Genes: SGB_006__k141_15312_1 or SGB_006__k141_18186_2 or SGB_006__k141_27611_4 or SGB_006__k141_57119_2
   KEGG R08368; MetaNetX MNXR103350

12. N-Ribosylnicotinamide:orthophosphate ribosyltransferase (rxn01646_c0), EC 2.4.2.1
   Phosphate + N-Ribosylnicotinamide -> H+ + Ribose 1-phosphate + Nicotinamide  (cytosol)
   Genes: SGB_006__k141_15312_1 or SGB_006__k141_18186_2 or SGB_006__k141_27611_4 or SGB_006__k141_57119_2
   KEGG R02294; MetaNetX MNXR103048

13. Nicotinate D-ribonucleoside:orthophosphate ribosyltransferase (rxn01647_c0), EC 2.4.2.1
   Phosphate + Nicotinate D-ribonucleoside -> H+ + Ribose 1-phosphate + Niacin  (cytosol)
   Genes: SGB_006__k141_15312_1 or SGB_006__k141_18186_2 or SGB_006__k141_27611_4 or SGB_006__k141_57119_2
   KEGG R02295; MetaNetX MNXR102011

14. Xanthosine:orthophosphate ribosyltransferase (rxn01649_c0), EC 2.4.2.1
   Phosphate + Xanthosine -> Ribose 1-phosphate + XAN  (cytosol)
   Genes: SGB_006__k141_15312_1 or SGB_006__k141_18186_2 or SGB_006__k141_27611_4 or SGB_006__k141_57119_2
   KEGG R02297; MetaNetX MNXR103349

15. XMP:pyrophosphate phosphoribosyltransferase (rxn01544_c0), EC 2.4.2.8
   PRPP + XAN -> PPi + H+ + XMP  (cytosol)
   Genes: SGB_006__k141_15326_3
   KEGG R02142; MetaNetX MNXR105243

16. 6-thioinosine 5'-monophosphate:diphosphate phospho-D-ribosyltransferase (rxn11765_c0), EC 2.4.2.8
   PRPP + Mercaptopurine <-> PPi + 6-Thioinosine 5'-monophosphate  (cytosol)
   Genes: SGB_006__k141_15326_3
   KEGG R08237; MetaNetX MNXR95099

17. 6-methylthiopurine 5'-monophosphate ribonucleotide:diphosphate phospho-D-ribosyltransferase (rxn11766_c0), EC 2.4.2.8
   PRPP + 6-Methylmercaptopurine -> PPi + 6-Methylthioinosine-5'-monophosphate  (cytosol)
   Genes: SGB_006__k141_15326_3
   KEGG R08238; MetaNetX MNXR111796

18. 6-thioguanosine monophosphate:diphosphate phospho-D-ribosyltransferase (rxn11773_c0), EC 2.4.2.8
   PRPP + Thioguanine <-> PPi + 6-Thioguanosine monophosphate  (cytosol)
   Genes: SGB_006__k141_15326_3
   KEGG R08245; MetaNetX MNXR104799